JB_bin_30_pep (JianfengLiu1/Biohydrogen_GEMs_iMeta): Mannan Metabolism
Organism: an organism or community that the file does not name
3 reactions and 1 gene.
The model file names no subsystems; reactions are grouped by the subsystem or pathway that their identifiers have in BiGG, VMH, KEGG or MetaCyc, so a group may be only a fragment of its pathway.

1. Mannase (MANA3)
   H2O + Mannotetraose -> D-Mannose + Mannotriose (beta-1,4)  (cytosol)
   Genes: JB_bin_30_GM000721

2. Mannase (MANA2)
   H2O + Mannotriose (beta-1,4) -> D-Mannose + Mannobiose (beta-1,4)  (cytosol)
   Genes: JB_bin_30_GM000721

3. Mannase (MANA1)
   H2O + Mannobiose (beta-1,4) -> 2 D-Mannose  (cytosol)
   Genes: JB_bin_30_GM000721